Aromatic Compound degradation in an organism or community that the file does not name
Subsystem of NP_bin_8_pep (JianfengLiu1/Biohydrogen_GEMs_iMeta), a genome-scale metabolic model of an organism or community that the file does not name. It holds 6 reactions and 1 gene.
The model file names no subsystems; reactions are grouped by the subsystem or pathway that their identifiers have in BiGG, VMH, KEGG or MetaCyc, so a group may be only a fragment of its pathway.

- CoA + 4 H+ + O-Succinylbenzoyl-CoA <-> Benzoyl-CoA + Succinyl-CoA in the cytosol. Benzoylsuccinyl-CoA thiolase, no gene assigned.
- Benzoate + 4 H+ + Succinyl-CoA <-> Benzoyl-CoA + Succinate in the cytosol. Succinyl:benzoate CoA transferase, encoded by NP_bin_8_GM001382.
- 4-Hydroxybenzoate + Succinyl-CoA <-> 4 hydroxybenoyl CoA + Succinate in the cytosol. Succinyl:4-hydroxybenzoate CoA transferase, encoded by NP_bin_8_GM001382.
- Ferredoxin (reduced form 4:2) + 4 hydroxybenoyl CoA + 6 H+ -> Ferredoxin (oxidized form 4:2) + Benzoyl-CoA + H2O in the cytosol. 4-hydroxybenzoylCoA reducatse, no gene assigned.
- 4-Hydroxybenzaldehyde + H2O + NAD+ -> 4-Hydroxybenzoate + 2 H+ + NADH in the cytosol. 4-hydroxybenzaldehyde dehydrogenase (EC 1.2.1.28, 1.2.1.64), no gene assigned.
- 4-Hydroxybenzoate + ATP + CoA -> 4 hydroxybenoyl CoA + AMP + Diphosphate in the cytosol. 4-hydroxybenzoate--coenzyme A ligase (EC 6.2.1.27), no gene assigned.